GCF_020709455.1 (pascalaldo/bigg_models_data): Aromatic Compounds Degradation, B Ketoadipate pathway
Organism: an organism or community that the file does not name
5 reactions.
The model file names no subsystems; reactions are grouped by the subsystem or pathway that their identifiers have in BiGG, VMH, KEGG or MetaCyc, so a group may be only a fragment of its pathway.

- 3-Dehydroshikimate => 3,4-Dihydroxybenzoate + H2O in the cytosol. Dehydroshikimate dehydratase (EC 4.2.1.118), no gene assigned.
- 3,4-Dihydroxybenzoate + O2 => Cis,cis-Butadiene-1,2,4-tricarboxylate + 2 H+ in the cytosol. Protocatechuate 3 4 dioxygenase (EC 1.13.11.3), no gene assigned.
- Cis,cis-Butadiene-1,2,4-tricarboxylate + H+ => 4-Carboxymuconolactone in the cytosol. 3 carboxy cis cis muconate cycloisomerase (EC 5.5.1.2), no gene assigned.
- 5-Oxo-4,5-dihydrofuran-2-acetate + H2O => 3-Oxoadipate + H+ in the cytosol. 3-oxoadipate enol-lactone hydrolase (EC 3.1.1.24), no gene assigned.
- 3-Oxoadipate + Succinyl-CoA => 3-Oxoadipyl-CoA + Succinate in the cytosol. 3-oxoadipate CoA-transferase (EC 2.8.3.6), no gene assigned.